Generated from BioCyc Pathway/Genome Database (SMRUCC/GCModeller): L-arginine biosynthesis IV (archaebacteria)
Organism: an organism or community that the file does not name
5 reactions and 3 genes.

reaction | equation | compartment | EC | gene rule | PMID
RXN-15004 | an [L-2-aminoadipate carrier protein]-L-ornithine + H2O => L-ornithine + a [LysW protein]-L-glutamate | CCO-CYTOSOL | 3.5.1.- | - | -
RXN-15003 | L-glutamate + a [LysW protein]-L-glutamate + ATP => an [L-2-aminoadipate carrier protein]-L-glutamate + ADP + phosphate + H+ | CCO-CYTOSOL | 6.3.2.- | - | -
RXN-15005 | an [L-2-aminoadipate carrier protein]-L-glutamate + ATP => an [L-2-aminoadipate carrier protein]-L-glutamate 5-phosphate + ADP | CCO-CYTOSOL | 2.7.2.8 | XC_1873 | -
RXN-15006 | an [L-2-aminoadipate carrier protein]-L-glutamate 5-phosphate + NADPH + H+ => an [L-2-aminoadipate carrier protein]-L-glutamate 5-semialdehyde + NADP+ + phosphate | CCO-CYTOSOL | 1.2.1.38 | XC_1875 | -
RXN-15007 | an [L-2-aminoadipate carrier protein]-L-ornithine + 2-oxoglutarate <=> L-glutamate + an [L-2-aminoadipate carrier protein]-L-glutamate 5-semialdehyde | CCO-CYTOSOL | 2.6.1.11 | XC_0882 | -

Genes: XC_0882, XC_1873, XC_1875